One subsystem of Path2Models BMID000000140822, a genome-scale metabolic model of Pantoea ananatis LMG 5342: 5 reactions and 9 genes.
The model assigns no subsystems; reactions are grouped by the KEGG pathway of their KEGG reaction, so a group may be only a fragment of its pathway. Arrows are two-way because the pipeline did not curate directions.

- H(+) + dTDP-4-dehydro-6-deoxy-L-mannose(2-) + NADPH <=> NADP(+) + dTDP-6-deoxy-beta-L-mannose in the intracellular. dTDP-6-deoxy-L-talose:NADP+ 4-oxidoreductase (EC 1.1.1.133, 1.1.1.134), encoded by PANA5342_1595 or PANA5342_1836 or MetaCyc_GJWO_1633_MONOMER or MetaCyc_GJWO_1877_MONOMER. KEGG R02776, R02777.
- dTDP-4-amino-4,6-dideoxy-D-glucose(1-) + 2-oxoglutarate <=> dTDP-4-dehydro-6-deoxy-alpha-D-glucose + L-glutamate in the intracellular. dTDP-4-amino-4,6-dideoxy-D-glucose:2-oxoglutarate aminotransferase (EC 2.6.1.33, 2.6.1.59), encoded by MetaCyc_GJWO_4355_MONOMER. KEGG R02773.
- H2O + dTDP-4-dehydro-6-deoxy-alpha-D-glucose <=> dTDP-alpha-D-glucose in the intracellular. dTDPglucose 4,6-hydro-lyase (EC 4.2.1.46), encoded by PANA5342_1594 or MetaCyc_GJWO_1632_MONOMER. KEGG R06513.
- H(+) + diphosphate(3-) + dTDP-alpha-D-glucose <=> H(+) + dTTP(3-) + alpha-D-glucose 1-phosphate(2-) in the intracellular. dTTP:alpha-D-glucose-1-phosphate thymidylyltransferase (EC 2.7.7.24, 2.7.7.33), encoded by PANA5342_1596 or MetaCyc_GJWO_1634_MONOMER. KEGG R02328.
- dTDP-4-dehydro-6-deoxy-L-mannose(2-) <=> dTDP-4-dehydro-6-deoxy-alpha-D-glucose in the intracellular. dTDP-4-dehydro-6-deoxy-D-glucose 3,5-epimerase (EC 5.1.3.13), no gene assigned. KEGG R06514.

Subsystem: Polyketide sugar unit biosynthesis